2676752.3 (emmamglass/bacterialvaginosis_interactions): Aminobenzoate degradation
Organism: Bifidobacteriaceae bacterium NR044
3 reactions and 3 genes.
The model file names no subsystems; reactions are grouped by the subsystem or pathway that their identifiers have in BiGG, VMH, KEGG or MetaCyc, so a group may be only a fragment of its pathway.
The model names genes by KEGG entries, such as lagg:B0E33_10030. These are probably homologs, not this organism's own genes.

reaction | equation | compartment | EC | gene rule | PMID
Acylamide aminohydrolase | Benzamide + H2O -> Benzoate + NH3 | cytosol | 3.5.1.4 | lagg:B0E33_10030 or vei:Veis_0353 | -
nitrosobenzene:NADP+ oxidoreductase | Nitrobenzol + NADPH + H+ <-> Nitrosobenzene + H2O + NADP | cytosol | 1.7.1.- | ag:AAK26512 | -
hydroxylaminobenzene:NADP+ oxidoreductase | NADPH + H+ + Nitrosobenzene <-> N-Hydroxyarylamine + NADP | cytosol | 1.7.1.- | ag:AAK26512 | -